AGORA2 Clostridium bolteae 90A9: Glutathione metabolism
Organism: Clostridium bolteae 90A9
8 reactions and 10 genes.

- L-cysteinylglycine + H2O => L-cysteine + Glycine in the cytosol. Alanyl Aminopeptidase (Cys-Gly) (EC 3.4.11.1, 3.4.11.2, 3.4.11.23, 3.4.13.-, 3.4.13.18), encoded by map or (HMPREF1085_RS13410 or HMPREF1085_RS23600 or HMPREF1085_RS23470) or iadA.
- ATP + L-cysteine + L-glutamate => ADP + gamma-L-Glutamyl-L-cysteine + H+ + phosphate in the cytosol. Gamma-Glutamylcysteine Synthetase (EC 6.3.2.2), no gene assigned.
- ATP + gamma-L-Glutamyl-L-cysteine + Glycine => ADP + Reduced glutathione + H+ + phosphate in the cytosol. Glutathione Synthetase (EC 6.3.2.3), no gene assigned.
- CoA + Reduced glutathione + NADP+ <=> CoA-glutathione + NADPH in the cytosol. glutathione:NADP+ oxidoreductase (CoA-acylating), encoded by HMPREF1085_RS10420.
- gamma-L-Glutamyl-L-cysteine => 5-oxoprolinate + L-cysteine in the cytosol. (5-L-Glutamyl)-L-Amino-Acid 5-Glutamyltransferase (Cyclizing) (EC 2.3.2.4), encoded by HMPREF1085_RS00445.
- 5-oxoprolinate + ATP + 2 H2O => ADP + L-glutamate + H+ + phosphate in the cytosol. 5-Oxoproline Amidohydrolase (ATP-Hydrolysing) (Ir) (EC 3.5.2.9), encoded by speB.
- L-cysteinylglycine + L-glutamate => Reduced glutathione + H2O in the cytosol. Gamma-glutamyltransferase (EC 2.3.2.2), no gene assigned.
- N1,N8-Bis(glutathionyl)spermidine + Hydroperoxide <=> H2O + ROH + Trypanothione disulfide in the cytosol. trypanothione:hydroperoxide oxidoreductase, encoded by ahpC or ahpC or bcp.

Genes: map, HMPREF1085_RS13410, HMPREF1085_RS23600, HMPREF1085_RS23470, iadA, HMPREF1085_RS10420, speB, ahpC, bcp, HMPREF1085_RS00445